Model Exported from COBRA Toolbox (emilpaulitz/PCM): Inositol phosphate metabolism
Organism: Arabidopsis thaliana
4 reactions and 3 genes.

reaction | equation | compartment | EC | gene rule | PMID
R01015: D-glyceraldehyde-3-phosphate aldose-ketose-isomerase | Glyceraldehyde 3-phosphate <-> Dihydroxyacetone phosphate | chloroplast | 5.3.1.1 | LOC117845549 | -
R07324: 1D-myo-inositol-3-phosphate lyase (isomerizing) | D-Glucose 6-phosphate -> 1D-myo-Inositol 3-phosphate | chloroplast | 5.5.1.4 | - | -
R01187: 1D-myo-inositol 3-phosphate phosphohydrolase | H2O, water + 1D-myo-Inositol 3-phosphate -> Orthophosphate + 2 H+, proton + myo-Inositol | chloroplast | 3.1.3.25 | IMPL1 or IMPL2 | -
R07279: ATP:1D-myo-inositol 3-phosphotransferase; | Adenosine 5-triphosphate + H+, proton + myo-Inositol -> Adenosine 5-diphosphate + 1D-myo-Inositol 3-phosphate | chloroplast | 2.7.1.64 | unknown gene | -